Pathway: Bacterial secretion system - Sphingopyxis sp. PAMC25046
KEGG pathway sphx03070
Organism: Sphingopyxis sp. PAMC25046 (Prokaryotes > Bacteria > Alphaproteobacteria > Sphingopyxis)
Genes are placed on KEGG's reference pathway by orthology. The organism may not use every step.
Only part of this genome's gene assignments is listed here.
Class: Environmental Information Processing > Membrane transport

Gram-negative bacteria secrete a wide range of proteins whose functions include biogenesis of organelles, such as pilli and flagella, nutrient acquisition, virulence, and efflux of drugs and other toxins. Six distinct secretion systems have been shown to mediate protein export through the inner and outer membranes of Gram-negative bacteria. These pathways are highly conserved throughout the Gram-negative bacterial species. In Gram-positive bacteria, secreted proteins are commonly translocated across the single membrane by the Sec pathway or the two-arginine (Tat) pathway.

Genes
* gspD (E5675_14960): general secretion pathway protein D [K02453]
* E5675_14955: type II secretion system protein GspE [K02454; EC 7.4.2.8]
* gspF (E5675_14950): general secretion pathway protein F [K02455]
* gspG (E5675_14945): general secretion pathway protein G [K02456]
* gspH (E5675_14940): general secretion pathway protein H [K02457]
* gspI (E5675_14935): general secretion pathway protein I [K02458]
* gspJ (E5675_14930): general secretion pathway protein J [K02459]
* secA (E5675_04270): preprotein translocase subunit SecA [K03070; EC 7.4.2.8]
* secB (E5675_02420): preprotein translocase subunit SecB [K03071]
* secD (E5675_07265): preprotein translocase subunit SecD [K03072]
* secE (E5675_07640): preprotein translocase subunit SecE [K03073]
* secF (E5675_07270): preprotein translocase subunit SecF [K03074]
* secG (E5675_11275): preprotein translocase subunit SecG [K03075]
* secY (E5675_20685): preprotein translocase subunit SecY [K03076]
* E5675_02760: signal recognition particle protein [K03106; EC 3.6.5.4]
* ftsY (E5675_02740): fused signal recognition particle receptor [K03110]
* tatB (E5675_11435): sec-independent protein translocase protein TatB [K03117]
* tatC (E5675_11430): sec-independent protein translocase protein TatC [K03118]
* yajC (E5675_07260): preprotein translocase subunit YajC [K03210]
* yidC (E5675_19155): YidC/Oxa1 family membrane protein insertase [K03217]
* E5675_17895: HlyD family type I secretion periplasmic adaptor subunit [K11003]
* E5675_17890: type I secretion system permease/ATPase [K11004]
* E5675_02620: hypothetical protein [K12340]
